One subsystem of KBase model GCF_000009745.1, a genome-scale metabolic model of Vibrio vulnificus YJ016: 6 reactions and 6 genes.
The model file names no subsystems; reactions are grouped by the subsystem or pathway that their identifiers have in BiGG, VMH, KEGG or MetaCyc, so a group may be only a fragment of its pathway.

1. Na+/Proline-L symporter
   L-Proline [extracellular space] + Na+ [extracellular space] <=> L-Proline [cytosol] + Na+ [cytosol]
   Genes: BJE04_RS23270

2. calcium transport in/out via proton antiporter, EC 2.A.19.-.-
   Ca2+ [cytosol] + H+ [extracellular space] <=> Ca2+ [extracellular space] + H+ [cytosol]
   Genes: BJE04_RS16310

3. L-lactate reversible transport via proton symport
   H+ [extracellular space] + L-Lactate [extracellular space] <=> H+ [cytosol] + L-Lactate [cytosol]
   Genes: BJE04_RS21575

4. phosphate transport in/out via three Na+ symporter, EC 2.A.58.-.-
   Phosphate [extracellular space] + 3 Na+ [extracellular space] <=> Phosphate [cytosol] + 3 Na+ [cytosol]
   Genes: BJE04_RS03515 and BJE04_RS16250

5. Fucose 1-phosphate transport via phosphate antiport
   2 Phosphate [cytosol] + L-Fucose 1-phosphate [extracellular space] <=> 2 Phosphate [extracellular space] + L-Fucose 1-phosphate [cytosol]
   Genes: BJE04_RS20680

6. Mannose-6-phosphate transport via phosphate antiport
   2 Phosphate [cytosol] + D-mannose-6-phosphate [extracellular space] <=> 2 Phosphate [extracellular space] + D-mannose-6-phosphate [cytosol]
   Genes: BJE04_RS20680

Genes: BJE04_RS23270, BJE04_RS16310, BJE04_RS21575, BJE04_RS03515, BJE04_RS16250, BJE04_RS20680

Subsystem: Transport, extracellular